# Quorum sensing - Rhizobium rhizogenes K599
KEGG pathway aro02024
Organism: Rhizobium rhizogenes K599 (Prokaryotes > Bacteria > Alphaproteobacteria > Rhizobium)
Derived from the reference map by orthology, which does not show that the pathway is active here.
Class: Cellular Processes > Cellular community - prokaryotes

## Interactions and regulation (reference wiring, genes placed by orthology)
- Key: -> activation, -| inhibition, => induced expression, =| repressed expression, --- binding, -+- dissociation, ..> indirect effect, -/- lost interaction, ... state change.
- B0909_00245 [qseC] -> B0909_00240 [qseB]; B0909_19630 [kdpE] (phosphorylation)
- B0909_23965 [traI] is linked to B0909_24025 [traR] via N-(3-Oxooctanoyl)homoserine lactone
- B0909_24025 [traR] => B0909_23965 [traI]; trbB group (trbB, trbJ, trbK, trbL, trbG, B0909_23975 [trbC], B0909_23810 [trbC], B0909_23980 [trbD], B0909_23985 [trbE], B0909_24005 [trbF], B0909_24015 [trbH], B0909_24020 [trbI])
- B0909_24030 [traM] -| B0909_24025 [traR]
- B0909_24025 [traR] => B0909_24030 [traM]

## Genes
- B0909_06300: RNA-binding protein Hfq [K03666]
- B0909_04955: 3-deoxy-7-phosphoheptulonate synthase class II [K01626; EC 2.5.1.54]
- B0909_06665: PhzF family phenazine biosynthesis protein [K06998; EC 5.3.3.17]
- B0909_00245: two-component sensor histidine kinase [K07645; EC 2.7.13.3]
- B0909_00240: DNA-binding response regulator [K07666]
- B0909_19630: DNA-binding response regulator [K07667]
- B0909_25680: LuxR family transcriptional regulator [K07782]
- B0909_09945: LuxR family transcriptional regulator [K18098]
- B0909_23965: GNAT family N-acetyltransferase [K22955; EC 2.3.1.184]
- B0909_24025: LuxR family transcriptional regulator [K19732]
- trbB (B0909_23970): P-type conjugative transfer ATPase TrbB [K20527; EC 7.4.2.8]
- B0909_23975: conjugal transfer protein TrbC [K20528]
- B0909_23810: pilin major subunit VirB2 [K20528]
- B0909_23980: conjugal transfer protein TrbD [K20529]
- B0909_23985: VirB4 family type IV secretion/conjugal transfer ATPase [K20530; EC 7.4.2.8]
- trbJ (B0909_23990): P-type conjugative transfer protein TrbJ [K20266]
- trbK (B0909_23995): entry exclusion protein TrbK [K20555]
- trbL (B0909_24000): P-type conjugative transfer protein TrbL [K07344]
- B0909_24005: conjugal transfer protein TrbF [K20531]
- trbG (B0909_24010): P-type conjugative transfer protein TrbG [K20532]
- B0909_24015: conjugal transfer protein TrbH [K20267]
- B0909_24020: conjugal transfer protein TrbI [K20533]
- B0909_24030: transcriptional regulator [K20272]
- B0909_18205: ABC transporter substrate-binding protein [K02055]
- B0909_18770: ABC transporter substrate-binding protein [K02055]
- B0909_23170: extracellular solute-binding protein [K02055]
- B0909_14675: extracellular solute-binding protein [K02055]
- B0909_19040: ABC transporter substrate-binding protein [K02055]
- B0909_23335: extracellular solute-binding protein [K02055]
- B0909_24440: ABC transporter substrate-binding protein [K02055]
- B0909_19540: ABC transporter substrate-binding protein [K02055]
- B0909_02365: ABC transporter substrate-binding protein [K02055]
- B0909_15705: ABC transporter substrate-binding protein [K02055]
- B0909_20340: ABC transporter substrate-binding protein [K02055]
- B0909_16100: extracellular solute-binding protein [K02055]
- B0909_18190: ABC transporter permease [K02053]
- B0909_18785: ABC transporter permease [K02053]
- B0909_23180: ABC transporter permease [K02053]
- B0909_14660: ABC transporter permease [K02053]
- B0909_19035: ABC transporter permease [K02053]
- B0909_23325: ABC transporter permease subunit [K02053]
- B0909_24425: ABC transporter permease [K02053]
- B0909_19550: ABC transporter permease [K02053]
- B0909_02355: ABC transporter permease [K02053]
- B0909_15695: ABC transporter permease [K02053]
- B0909_16115: ABC transporter permease subunit [K02053]
- B0909_20345: ABC transporter permease subunit [K02053]
- B0909_18195: ABC transporter permease [K02054]
- B0909_18780: ABC transporter permease [K02054]
- B0909_23175: ABC transporter permease [K02054]
- B0909_14665: ABC transporter permease [K02054]
- B0909_19030: ABC transporter permease [K02054]
- B0909_24430: ABC transporter permease [K02054]
- B0909_19545: ABC transporter permease [K02054]
- B0909_02360: ABC transporter permease subunit [K02054]
- B0909_15700: ABC transporter permease [K02054]
- B0909_16110: ABC transporter permease subunit [K02054]
- B0909_23330: ABC transporter permease subunit [K02054]
- B0909_18200: ABC transporter ATP-binding protein [K02052]
- B0909_18775: ABC transporter ATP-binding protein [K02052]
- B0909_23165: ABC transporter ATP-binding protein [K02052]
- potA (B0909_19045): polyamine ABC transporter ATP-binding protein [K02052]
- B0909_23320: ABC transporter ATP-binding protein [K02052]
- B0909_19555: ABC transporter ATP-binding protein [K02052]
- B0909_02350: ABC transporter ATP-binding protein [K02052]
- B0909_15690: ABC transporter ATP-binding protein [K02052]
- B0909_20350: ABC transporter ATP-binding protein [K02052]
- B0909_16120: ABC transporter ATP-binding protein [K02052]
- B0909_24435: ABC transporter ATP-binding protein [K02052]
- B0909_00845: branched-chain amino acid ABC transporter substrate-binding protein [K01999]
- B0909_14305: twin-arginine translocation pathway signal protein [K01999]
- B0909_14930: ABC transporter substrate-binding protein [K01999]
- B0909_01695: branched-chain amino acid ABC transporter substrate-binding protein [K01999]
- B0909_03820: ABC transporter substrate-binding protein [K01999]
- B0909_17140: ABC transporter substrate-binding protein [K01999]
- B0909_07750: branched-chain amino acid ABC transporter permease [K01997]
- B0909_00820: branched-chain amino acid ABC transporter permease [K01997]
- B0909_14300: branched-chain amino acid ABC transporter permease [K01997]
- B0909_14935: branched-chain amino acid ABC transporter permease [K01997]
- B0909_17125: branched-chain amino acid ABC transporter permease [K01997]
- B0909_14295: branched-chain amino acid ABC transporter permease [K01998]
- livM (B0909_00825): high-affinity branched-chain amino acid ABC transporter permease LivM [K01998]
- B0909_14940: branched-chain amino acid ABC transporter permease [K01998]
- B0909_17120: branched-chain amino acid ABC transporter permease [K01998]
- B0909_00830: ABC transporter ATP-binding protein [K01995]
- B0909_14290: ABC transporter ATP-binding protein [K01995]
- B0909_14945: ABC transporter ATP-binding protein [K01995]
- B0909_17135: ABC transporter ATP-binding protein [K01995]
- B0909_00835: ABC transporter ATP-binding protein [K01996]
- B0909_14950: ABC transporter ATP-binding protein [K01996]
- B0909_17130: ABC transporter ATP-binding protein [K01996]
- B0909_14285: ABC transporter ATP-binding protein [K01996]
- B0909_11420: long-chain-fatty-acid--CoA ligase [K01897; EC 6.2.1.3]
- B0909_05935: transcriptional repressor [K09823]
- ribD (B0909_07515): bifunctional diaminohydroxyphosphoribosylaminopyrimidine deaminase/5-amino-6-(5-phosphoribosylamino)uracil reductase RibD [K11752; EC 3.5.4.26, 1.1.1.193]
- B0909_01160: EamA-like transporter family protein [K09936]
- B0909_02750: DMT family transporter [K09936]
- B0909_02755: DMT family transporter [K09936]
- B0909_18850: peptide ABC transporter substrate-binding protein [K15580]
- oppB (B0909_18845): oligopeptide ABC transporter permease OppB [K15581]
- B0909_18840: ABC transporter permease subunit [K15582]
- B0909_18835: ABC transporter ATP-binding protein [K10823, K15583]
- B0909_04150: ABC transporter substrate-binding protein [K02035]
- B0909_21850: ABC transporter substrate-binding protein [K02035]
- B0909_21895: ABC transporter substrate-binding protein [K02035]
- B0909_00090: ABC transporter substrate-binding protein [K02035]
- B0909_22435: ABC transporter substrate-binding protein [K02035]
- B0909_00345: ABC transporter substrate-binding protein [K02035]
- B0909_13920: ABC transporter substrate-binding protein [K02035]
- B0909_13955: ABC transporter substrate-binding protein [K02035]
- B0909_14050: ABC transporter substrate-binding protein [K02035]
- B0909_14450: ABC transporter substrate-binding protein [K02035]
- B0909_06090: peptide-binding protein [K02035]
- B0909_14900: ABC transporter substrate-binding protein [K02035]
- B0909_19350: peptide ABC transporter substrate-binding protein [K02035]
- B0909_15250: ABC transporter substrate-binding protein [K02035]
- B0909_24325: ABC transporter substrate-binding protein [K02035]
- B0909_15575: peptide ABC transporter substrate-binding protein [K02035]
- B0909_15620: ABC transporter substrate-binding protein [K02035]
- B0909_15650: ABC transporter substrate-binding protein [K02035]
- B0909_21340: ABC transporter substrate-binding protein [K02035]
- B0909_21385: ABC transporter substrate-binding protein [K02035]
- B0909_21455: ABC transporter substrate-binding protein [K02035]
- B0909_21500: ABC transporter substrate-binding protein [K02035]
- B0909_21615: ABC transporter substrate-binding protein [K02035]
- B0909_07395: ABC transporter substrate-binding protein [K02035]
- B0909_24960: ABC transporter substrate-binding protein [K02035]
- B0909_21875: ABC transporter permease [K02033]
- B0909_00080: ABC transporter permease [K02033]
- B0909_22440: ABC transporter permease [K02033]
- B0909_00350: ABC transporter permease [K02033]
- B0909_13915: ABC transporter permease [K02033]
- B0909_13950: ABC transporter permease [K02033]
- B0909_14045: ABC transporter permease [K02033]
- B0909_14465: ABC transporter permease [K02033]
- B0909_06095: ABC transporter permease [K02033]
- B0909_14905: ABC transporter permease [K02033]
- B0909_19355: ABC transporter permease [K02033]
- B0909_15255: ABC transporter permease [K02033]
- B0909_15580: ABC transporter permease [K02033]
- B0909_15615: ABC transporter permease [K02033]
- B0909_15645: ABC transporter permease [K02033]
- B0909_21320: ABC transporter permease [K02033]
- B0909_21495: ABC transporter permease [K02033]
- B0909_21610: ABC transporter permease [K02033]
- B0909_07415: ABC transporter permease [K02033]
- B0909_24965: ABC transporter permease [K02033]
- B0909_24320: ABC transporter permease [K02033]
- B0909_21825: ABC transporter permease [K02033]
- B0909_21830: ABC transporter permease [K02034]
- B0909_21880: ABC transporter permease [K02034]
- B0909_00075: ABC transporter permease [K02034]
- B0909_22445: ABC transporter permease [K02034]
- B0909_00355: ABC transporter permease [K02034]
- B0909_13910: ABC transporter permease [K02034]
- B0909_13945: ABC transporter permease [K02034]
- B0909_14040: ABC transporter permease [K02034]
- B0909_14470: ABC transporter permease [K02034]
- B0909_06100: ABC transporter permease [K02034]
- B0909_14910: ABC transporter permease [K02034]
- B0909_19360: ABC transporter permease [K02034]
- B0909_15260: ABC transporter permease [K02034]
- B0909_15585: ABC transporter permease [K02034]
- B0909_15610: ABC transporter permease [K02034]
- B0909_15640: ABC transporter permease [K02034]
- B0909_21325: ABC transporter permease [K02034]
- B0909_21490: ABC transporter permease [K02034]
- B0909_21605: ABC transporter permease [K02034]
- B0909_07410: ABC transporter permease [K02034]
- B0909_24970: ABC transporter permease [K02034]
- B0909_21835: ABC transporter ATP-binding protein [K02031]
- B0909_21885: ABC transporter ATP-binding protein [K02031]
- B0909_00070: ABC transporter ATP-binding protein [K02031]
- B0909_22470: ABC transporter ATP-binding protein [K02031]
- B0909_00360: ABC transporter ATP-binding protein [K02031]
- B0909_13900: ABC transporter ATP-binding protein [K02031]
- B0909_13940: ABC transporter ATP-binding protein [K02031]
- B0909_14025: ABC transporter ATP-binding protein [K02031]
- B0909_14475: ABC transporter ATP-binding protein [K02031]
- B0909_19365: ABC transporter ATP-binding protein [K02031]
- B0909_24310: ABC transporter ATP-binding protein [K02031]
- B0909_15265: ABC transporter ATP-binding protein [K02031]
- B0909_15565: ABC transporter ATP-binding protein [K02031]
- B0909_15635: ABC transporter ATP-binding protein [K02031]
- B0909_21330: ABC transporter ATP-binding protein [K02031]
- B0909_21485: ABC transporter ATP-binding protein [K02031]
- B0909_21600: ABC transporter ATP-binding protein [K02031]
- B0909_07405: ABC transporter ATP-binding protein [K02031]
- B0909_24955: ABC transporter ATP-binding protein [K02031]
- B0909_14895: ABC transporter ATP-binding protein [K02031]
- B0909_21480: ABC transporter ATP-binding protein [K02032]
- B0909_15630: ABC transporter ATP-binding protein [K02032]
- B0909_14020: ABC transporter ATP-binding protein [K02032]
- yidC (B0909_11550): membrane protein insertase YidC [K03217]
- B0909_05325: protein translocase subunit SecDF [K12257]
- secE (B0909_03200): preprotein translocase subunit SecE [K03073]
- secG (B0909_04910): preprotein translocase subunit SecG [K03075]
- secY (B0909_03380): preprotein translocase subunit SecY [K03076]
- yajC (B0909_05320): preprotein translocase subunit YajC [K03210]
- secA (B0909_21025): preprotein translocase subunit SecA [K03070; EC 7.4.2.8]
- ftsY (B0909_25500): signal recognition particle-docking protein FtsY [K03110]
- secB (B0909_26250): protein-export chaperone SecB [K03071]
- B0909_25525: signal recognition particle protein [K03106; EC 3.6.5.4]
